One subsystem of AGORA2 Salmonella enterica subsp enterica serovar Agona str 05 O 06, a genome-scale metabolic model of Salmonella enterica subsp enterica serovar Agona str 05 O 06, version 2.01: 435 reactions (part 2 of 2).

reaction | equation | compartment | EC | gene rule | PMID
glycerol-3-phosphate transport in via proton symport irreversible, periplasmatic | Glycerol 3-phosphate [periplasm] + H+ [periplasm] => Glycerol 3-phosphate [cytosol] + H+ [cytosol] | several | - | - | -
Gly-Cys diffusion extracellular to periplasm | Gly-Cys [extracellular space] <=> Gly-Cys [periplasm] | several | - | - | -
Gly-Cys ABC transporter, periplasmatic | ATP [cytosol] + Gly-Cys [periplasm] + H2O [cytosol] => ADP [cytosol] + Gly-Cys [cytosol] + H+ [cytosol] + phosphate [cytosol] | several | - | - | -
Glycerol diffusion extracellular to periplasm | Glycerol [extracellular space] <=> Glycerol [periplasm] | several | - | - | -
Glycerol Transport via Channel, periplasmatic | Glycerol [cytosol] <=> Glycerol [periplasm] | several | - | - | -
Glycyl-L-glutamine diffusion extracellular to periplasm | Glycyl-L-glutamine [extracellular space] <=> Glycyl-L-glutamine [periplasm] | several | - | - | -
Glycyl-L-glutamine transport via ABC system, periplasmatic | ATP [cytosol] + Glycyl-L-glutamine [periplasm] + H2O [cytosol] => ADP [cytosol] + Glycyl-L-glutamine [cytosol] + H+ [cytosol] + phosphate [cytosol] | several | - | - | -
Glycyl-L-glutamate diffusion extracellular to periplasm | Glycyl-L-glutamate [extracellular space] <=> Glycyl-L-glutamate [periplasm] | several | - | - | -
Glycyl-L-glutamate transport via ABC system, periplasmatic | ATP [cytosol] + Glycyl-L-glutamate [periplasm] + H2O [cytosol] => ADP [cytosol] + Glycyl-L-glutamate [cytosol] + H+ [cytosol] + phosphate [cytosol] | several | - | - | -
Glycylleucine diffusion extracellular to periplasm | Glycylleucine [extracellular space] <=> Glycylleucine [periplasm] | several | - | - | -
Transport of Glycylleucine by the Apical Pept1 Amino Acid Transporters, periplasmatic | Glycylleucine [periplasm] + H+ [periplasm] => Glycylleucine [cytosol] + H+ [cytosol] | several | - | - | -
Glycyl-L-methionine diffusion extracellular to periplasm | Glycyl-L-methionine [extracellular space] <=> Glycyl-L-methionine [periplasm] | several | - | - | -
Glycyl-L-methionine transport via ABC system, periplasmatic | ATP [cytosol] + Glycyl-L-methionine [periplasm] + H2O [cytosol] => ADP [cytosol] + Glycyl-L-methionine [cytosol] + H+ [cytosol] + phosphate [cytosol] | several | - | - | -
Glycylphenylalanine diffusion extracellular to periplasm | Glycylphenylalanine [extracellular space] <=> Glycylphenylalanine [periplasm] | several | - | - | -
Glycyl-L-phenylalanine transport via ABC system, periplasmatic | ATP [cytosol] + Glycylphenylalanine [periplasm] + H2O [cytosol] => ADP [cytosol] + Glycylphenylalanine [cytosol] + H+ [cytosol] + phosphate [cytosol] | several | - | - | -
Glycylproline diffusion extracellular to periplasm | Glycylproline [extracellular space] <=> Glycylproline [periplasm] | several | - | - | -
Glycyl-L-proline transport via ABC system, periplasmatic | ATP [cytosol] + Glycylproline [periplasm] + H2O [cytosol] => ADP [cytosol] + Glycylproline [cytosol] + H+ [cytosol] + phosphate [cytosol] | several | - | - | -
Glycyl-L-tyrosine diffusion extracellular to periplasm | Glycyl-L-tyrosine [extracellular space] <=> Glycyl-L-tyrosine [periplasm] | several | - | - | -
Glycyl-L-tyrosine transport via ABC system, periplasmatic | ATP [cytosol] + Glycyl-L-tyrosine [periplasm] + H2O [cytosol] => ADP [cytosol] + Glycyl-L-tyrosine [cytosol] + H+ [cytosol] + phosphate [cytosol] | several | - | - | -
Glycine diffusion extracellular to periplasm | Glycine [extracellular space] <=> Glycine [periplasm] | several | - | - | -
Glycine Reversible Transport via Proton Symport, periplasmatic | Glycine [periplasm] + H+ [periplasm] <=> Glycine [cytosol] + H+ [cytosol] | several | - | - | -
Guanosine diffusion extracellular to periplasm | Guanosine [extracellular space] <=> Guanosine [periplasm] | several | - | - | -
Guanosine Transport in via Proton Symport Reversible, periplasmatic | Guanosine [periplasm] + H+ [periplasm] <=> Guanosine [cytosol] + H+ [cytosol] | several | - | - | -
Water diffusion extracellular to periplasm | H2O [extracellular space] <=> H2O [periplasm] | several | - | - | -
H2O Transport via Diffusion, periplasmatic | H2O [periplasm] <=> H2O [cytosol] | several | - | - | -
Hydrogen sulfide diffusion extracellular to periplasm | Hydrogen sulfide [extracellular space] <=> Hydrogen sulfide [periplasm] | several | - | - | -
h2s transport (diffusion), periplasmatic | Hydrogen sulfide [periplasm] <=> Hydrogen sulfide [cytosol] | several | - | - | -
Hexadecanoate (n-C16:0) diffusion extracellular to periplasm | Hexadecanoate (n-C16:0) [extracellular space] <=> Hexadecanoate (n-C16:0) [periplasm] | several | - | - | -
Hexadecanoate transport via proton symport, periplasmatic | H+ [periplasm] + Hexadecanoate (n-C16:0) [periplasm] => H+ [cytosol] + Hexadecanoate (n-C16:0) [cytosol] | several | - | - | -
Mercury (Hg+2) ABC transporter, periplasmatic | ATP [cytosol] + H2O [cytosol] + Hg2+ [cytosol] => ADP [cytosol] + H+ [cytosol] + Hg2+ [periplasm] + phosphate [cytosol] | several | - | - | -
Hg2+ diffusion extracellular to periplasm | Hg2+ [extracellular space] <=> Hg2+ [periplasm] | several | - | - | -
L-histidine diffusion extracellular to periplasm | L-histidine [extracellular space] <=> L-histidine [periplasm] | several | - | - | -
Transport of L-Histidine by Y+ Transporter, periplasmatic | L-histidine [cytosol] <=> L-histidine [periplasm] | several | - | - | -
L-histidine transport via ABC system, periplasmatic | ATP [cytosol] + H2O [cytosol] + L-histidine [periplasm] => ADP [cytosol] + H+ [cytosol] + L-histidine [cytosol] + phosphate [cytosol] | several | 3.6.3.21 | - | -
L histidine transport in via proton symport, periplasmatic | H+ [periplasm] + L-histidine [periplasm] => H+ [cytosol] + L-histidine [cytosol] | several | - | - | -
Hypoxanthine diffusion extracellular to periplasm | Hypoxanthine [extracellular space] <=> Hypoxanthine [periplasm] | several | - | - | -
Hypoxanthine transport irreversible, periplasmatic | Hypoxanthine [periplasm] => Hypoxanthine [cytosol] | several | - | - | -
proton diffusion extracellular to periplasm | H+ [extracellular space] <=> H+ [periplasm] | several | - | - | -
L-Idonate diffusion extracellular to periplasm | L-Idonate [extracellular space] <=> L-Idonate [periplasm] | several | - | - | -
L-idonate transport via proton symport, reversible, periplasmatic | H+ [periplasm] + L-Idonate [periplasm] <=> H+ [cytosol] + L-Idonate [cytosol] | several | 3.6.3 | - | -
L-isoleucine diffusion extracellular to periplasm | L-isoleucine [extracellular space] <=> L-isoleucine [periplasm] | several | - | - | -
L-isoleucine transport via ABC system, periplasmatic | ATP [cytosol] + H2O [cytosol] + L-isoleucine [periplasm] => ADP [cytosol] + H+ [cytosol] + L-isoleucine [cytosol] + phosphate [cytosol] | several | - | - | -
L-isoleucine reversible transport via proton symport, periplasmatic | H+ [periplasm] + L-isoleucine [periplasm] <=> H+ [cytosol] + L-isoleucine [cytosol] | several | - | - | -
myo-inositol diffusion extracellular to periplasm | myo-inositol [extracellular space] <=> myo-inositol [periplasm] | several | - | - | -
Transport of Inositol via Proton Symport, periplasmatic | H+ [periplasm] + myo-inositol [periplasm] <=> H+ [cytosol] + myo-inositol [cytosol] | several | - | - | -
Inosine diffusion extracellular to periplasm | Inosine [extracellular space] <=> Inosine [periplasm] | several | - | - | -
Inosine Transport in via Proton Symport, Reversible, periplasmatic | H+ [periplasm] + Inosine [periplasm] <=> H+ [cytosol] + Inosine [cytosol] | several | - | - | -
Isoniazid diffusion extracellular to periplasm | Isoniazid [extracellular space] <=> Isoniazid [periplasm] | several | - | - | -
Isoniazid permease, periplasmatic | Isoniazid [periplasm] <=> Isoniazid [cytosol] | several | - | - | -
potassium diffusion extracellular to periplasm | potassium [extracellular space] <=> potassium [periplasm] | several | - | - | -
potassium transport via uniport reversible (facilitated diffusion), periplasmatic | potassium [periplasm] <=> potassium [cytosol] | several | - | - | -
potassium proton antiporter irreversible, periplasmatic | H+ [periplasm] + potassium [cytosol] => H+ [cytosol] + potassium [periplasm] | several | - | - | -
D-lactate diffusion extracellular to periplasm | D-lactate [extracellular space] <=> D-lactate [periplasm] | several | - | - | -
D-Lactate Transport via Proton Symport, periplasmatic | H+ [periplasm] + D-lactate [periplasm] <=> H+ [cytosol] + D-lactate [cytosol] | several | - | - | -
L-lactate diffusion extracellular to periplasm | L-lactate [extracellular space] <=> L-lactate [periplasm] | several | - | - | -
L-Lactate Reversible Transport via Proton Symport, periplasmatic | H+ [periplasm] + L-lactate [periplasm] <=> H+ [cytosol] + L-lactate [cytosol] | several | - | - | -
L-leucine diffusion extracellular to periplasm | L-leucine [extracellular space] <=> L-leucine [periplasm] | several | - | - | -
L-leucine transport via ABC system, periplasmatic | ATP [cytosol] + H2O [cytosol] + L-leucine [periplasm] => ADP [cytosol] + H+ [cytosol] + L-leucine [cytosol] + phosphate [cytosol] | several | - | - | -
L-leucine reversible transport via proton symport, periplasmatic | H+ [periplasm] + L-leucine [periplasm] <=> H+ [cytosol] + L-leucine [cytosol] | several | - | - | -
Glycodeoxycholic Acid diffusion extracellular to periplasm | Glycodeoxycholic Acid [extracellular space] <=> Glycodeoxycholic Acid [periplasm] | several | - | - | -
Maltohexaose diffusion extracellular to periplasm | Maltohexaose [extracellular space] <=> Maltohexaose [periplasm] | several | - | - | -
maltohexaose transport via ABC system, periplasmatic | ATP [cytosol] + H2O [cytosol] + Maltohexaose [periplasm] => ADP [cytosol] + H+ [cytosol] + Maltohexaose [cytosol] + phosphate [cytosol] | several | - | - | -
maltotriose diffusion extracellular to periplasm | maltotriose [extracellular space] <=> maltotriose [periplasm] | several | - | - | -
Maltotriose transport via ABC system, periplasmatic | ATP [cytosol] + H2O [cytosol] + maltotriose [periplasm] => ADP [cytosol] + H+ [cytosol] + maltotriose [cytosol] + phosphate [cytosol] | several | 3.6.3 | - | -
Maltose diffusion extracellular to periplasm | Maltose [extracellular space] <=> Maltose [periplasm] | several | - | - | -
maltose transport via ABC system, periplasmatic | ATP [cytosol] + H2O [cytosol] + Maltose [periplasm] => ADP [cytosol] + H+ [cytosol] + Maltose [cytosol] + phosphate [cytosol] | several | 3.6.3.19 | - | -
maltose transport via PEP:Pyr PTS, periplasmatic | Maltose [periplasm] + Phosphoenolpyruvate [cytosol] => Maltose 6-phosphate [cytosol] + Pyruvate [cytosol] | several | - | - | -
(S)-malate(2-) diffusion extracellular to periplasm | L-malate [extracellular space] <=> L-malate [periplasm] | several | - | - | -
na1[c]/malate symporter, periplasmatic | L-malate [periplasm] + Sodium [periplasm] <=> L-malate [cytosol] + Sodium [cytosol] | several | - | - | -
L-malate reversible transport via proton symport, periplasmatic | H+ [periplasm] + L-malate [periplasm] <=> H+ [cytosol] + L-malate [cytosol] | several | - | - | -
Malate transport via proton symport (2 H), periplasmatic | 2 H+ [periplasm] + L-malate [periplasm] => 2 H+ [cytosol] + L-malate [cytosol] | several | - | - | -
D-Mannose 6-phosphate diffusion extracellular to periplasm | D-Mannose 6-phosphate [extracellular space] <=> D-Mannose 6-phosphate [periplasm] | several | - | - | -
Mannose-6-phosphate transport via phosphate antiport, periplasmatic | D-Mannose 6-phosphate [periplasm] + 2 phosphate [cytosol] => D-Mannose 6-phosphate [cytosol] + 2 phosphate [periplasm] | several | - | - | -
mannotriose (beta-1,4) diffusion extracellular to periplasm | mannotriose (beta-1,4) [extracellular space] <=> mannotriose (beta-1,4) [periplasm] | several | - | - | -
mannotriose transport via ABC transporter, periplasmatic | ATP [cytosol] + H2O [cytosol] + mannotriose (beta-1,4) [periplasm] => ADP [cytosol] + H+ [cytosol] + mannotriose (beta-1,4) [cytosol] + phosphate [cytosol] | several | - | - | -
D-Mannose diffusion extracellular to periplasm | D-Mannose [extracellular space] <=> D-Mannose [periplasm] | several | - | - | -
mannose transport via ABC transporter, periplasmatic | ATP [cytosol] + H2O [cytosol] + D-Mannose [periplasm] => ADP [cytosol] + H+ [cytosol] + D-Mannose [cytosol] + phosphate [cytosol] | several | - | - | -
D-mannose transport via PEP:Pyr PTS, periplasmatic | D-Mannose [periplasm] + Phosphoenolpyruvate [cytosol] => D-Mannose 6-phosphate [cytosol] + Pyruvate [cytosol] | several | - | - | -
Melibiose diffusion extracellular to periplasm | Melibiose [extracellular space] <=> Melibiose [periplasm] | several | - | - | -
melibiose transport via ABC system (import), periplasmatic | ATP [cytosol] + H2O [cytosol] + Melibiose [periplasm] => ADP [cytosol] + H+ [cytosol] + Melibiose [cytosol] + phosphate [cytosol] | several | - | - | -
Melibiose transport in via symport, reversible, periplasmatic | H+ [periplasm] + Melibiose [periplasm] <=> H+ [cytosol] + Melibiose [cytosol] | several | - | - | -
methanol diffusion extracellular to periplasm | methanol [extracellular space] <=> methanol [periplasm] | several | - | - | -
Methanol Diffusion, periplasmatic | methanol [periplasm] <=> methanol [cytosol] | several | - | - | -
L-methionyl-L-alanine diffusion extracellular to periplasm | L-methionyl-L-alanine [extracellular space] <=> L-methionyl-L-alanine [periplasm] | several | - | - | -
L-methionyl-L-alanine transport via ABC system, periplasmatic | ATP [cytosol] + H2O [cytosol] + L-methionyl-L-alanine [periplasm] => ADP [cytosol] + H+ [cytosol] + L-methionyl-L-alanine [cytosol] + phosphate [cytosol] | several | - | - | -
L-methionine-R-sulfoxide diffusion extracellular to periplasm | L-methionine-R-sulfoxide [extracellular space] <=> L-methionine-R-sulfoxide [periplasm] | several | - | - | -
L-methionine R-oxide transport via ABC system, periplasmatic | ATP [cytosol] + H2O [cytosol] + L-methionine-R-sulfoxide [periplasm] => ADP [cytosol] + H+ [cytosol] + L-methionine-R-sulfoxide [cytosol] + phosphate [cytosol] | several | - | - | -
L-Methionine Sulfoxide diffusion extracellular to periplasm | L-Methionine Sulfoxide [extracellular space] <=> L-Methionine Sulfoxide [periplasm] | several | - | - | -
L-methionine S-oxide transport via ABC system, periplasmatic | ATP [cytosol] + H2O [cytosol] + L-Methionine Sulfoxide [periplasm] => ADP [cytosol] + H+ [cytosol] + L-Methionine Sulfoxide [cytosol] + phosphate [cytosol] | several | - | - | -
D-Methionine diffusion extracellular to periplasm | D-Methionine [extracellular space] <=> D-Methionine [periplasm] | several | - | - | -
D-methionine transport via ABC system, periplasmatic | ATP [cytosol] + H2O [cytosol] + D-Methionine [periplasm] => ADP [cytosol] + H+ [cytosol] + D-Methionine [cytosol] + phosphate [cytosol] | several | - | - | -
L-methionine diffusion extracellular to periplasm | L-methionine [extracellular space] <=> L-methionine [periplasm] | several | - | - | -
L-methionine transport via ABC system, periplasmatic | ATP [cytosol] + H2O [cytosol] + L-methionine [periplasm] => ADP [cytosol] + H+ [cytosol] + L-methionine [cytosol] + phosphate [cytosol] | several | - | - | -
magnesium diffusion extracellular to periplasm | magnesium [extracellular space] <=> magnesium [periplasm] | several | - | - | -
magnesium transport via ABC system, periplasmatic | ATP [cytosol] + H2O [cytosol] + magnesium [periplasm] => ADP [cytosol] + H+ [cytosol] + magnesium [cytosol] + phosphate [cytosol] | several | - | - | -
magnesium transport in/out via permease (no H+), periplasmatic | magnesium [cytosol] <=> magnesium [periplasm] | several | - | - | -
Menaquinone Secretion/ Uptake (Menaquinone 8), periplasmatic | Menaquinone 8 [cytosol] <=> Menaquinone 8 [periplasm] | several | - | - | -
Menaquinone 8 diffusion extracellular to periplasm | Menaquinone 8 [extracellular space] <=> Menaquinone 8 [periplasm] | several | - | - | -
Mn2+ diffusion extracellular to periplasm | Mn2+ [extracellular space] <=> Mn2+ [periplasm] | several | - | - | -
manganese transport via ABC system, periplasmatic | ATP [cytosol] + H2O [cytosol] + Mn2+ [periplasm] => ADP [cytosol] + H+ [cytosol] + Mn2+ [cytosol] + phosphate [cytosol] | several | - | - | -
manganese transport in via proton symport, periplasmatic | H+ [periplasm] + Mn2+ [periplasm] => H+ [cytosol] + Mn2+ [cytosol] | several | - | - | -
D-Mannitol diffusion extracellular to periplasm | D-Mannitol [extracellular space] <=> D-Mannitol [periplasm] | several | - | - | -
mannitol transport via PEP:Pyr PTS, periplasmatic | D-Mannitol [periplasm] + Phosphoenolpyruvate [cytosol] => D-Mannitol 1-phosphate [cytosol] + Pyruvate [cytosol] | several | - | - | -
Sodium diffusion extracellular to periplasm | Sodium [extracellular space] <=> Sodium [periplasm] | several | - | - | -
sodium transport out via proton antiport, periplasmatic | H+ [periplasm] + Sodium [cytosol] => H+ [cytosol] + Sodium [periplasm] | several | - | - | -
Nitrosochloramphenicol diffusion extracellular to periplasm | Nitrosochloramphenicol [extracellular space] <=> Nitrosochloramphenicol [periplasm] | several | - | - | -
Transport of Ammonium ion, periplasmatic | Ammonium [periplasm] <=> Ammonium [cytosol] | several | - | - | -
Ammonium diffusion extracellular to periplasm | Ammonium [extracellular space] <=> Ammonium [periplasm] | several | - | - | -
nickel diffusion extracellular to periplasm | nickel [extracellular space] <=> nickel [periplasm] | several | - | - | -
nickel transport via ABC system, periplasmatic | ATP [cytosol] + H2O [cytosol] + nickel [periplasm] => ADP [cytosol] + H+ [cytosol] + nickel [cytosol] + phosphate [cytosol] | several | - | - | -
NMN diffusion extracellular to periplasm | NMN [extracellular space] <=> NMN [periplasm] | several | - | - | -
NMN permease, periplasmatic | NMN [periplasm] => NMN [cytosol] | several | - | - | -
Nitrite diffusion extracellular to periplasm | Nitrite [extracellular space] <=> Nitrite [periplasm] | several | - | - | -
nitrite transport in via proton symport, irreversible, periplasmatic | H+ [periplasm] + Nitrite [periplasm] => H+ [cytosol] + Nitrite [cytosol] | several | - | - | -
nitrate transport in via nitrite antiport, periplasmatic | Nitrite [cytosol] + Nitrate [periplasm] => Nitrite [periplasm] + Nitrate [cytosol] | several | - | - | -
Nitrate diffusion extracellular to periplasm | Nitrate [extracellular space] <=> Nitrate [periplasm] | several | - | - | -
nitrate transport in via proton symport, periplasmatic | H+ [periplasm] + Nitrate [periplasm] => H+ [cytosol] + Nitrate [cytosol] | several | - | - | -
Nitrazepam, Benzalin, Neozepam diffusion extracellular to periplasm | Nitrazepam, Benzalin, Neozepam [extracellular space] <=> Nitrazepam, Benzalin, Neozepam [periplasm] | several | - | - | -
O2 transport in via diffusion, periplasmatic | O2 [periplasm] => O2 [cytosol] | several | - | - | -
O2 diffusion extracellular to periplasm | O2 [extracellular space] <=> O2 [periplasm] | several | - | - | -
Oxaloacetate diffusion extracellular to periplasm | Oxaloacetate [extracellular space] <=> Oxaloacetate [periplasm] | several | 5.3.2.2 | - | -
Oxaloacetate transport in via proton symport reversible, periplasmatic | H+ [periplasm] + Oxaloacetate [periplasm] <=> H+ [cytosol] + Oxaloacetate [cytosol] | several | - | - | -
octadecanoate (n-C18:0) diffusion extracellular to periplasm | octadecanoate (n-C18:0) [extracellular space] <=> octadecanoate (n-C18:0) [periplasm] | several | - | - | -
Octadecanoate transport via proton symport, periplasmatic | H+ [periplasm] + octadecanoate (n-C18:0) [periplasm] => H+ [cytosol] + octadecanoate (n-C18:0) [cytosol] | several | - | - | -
Oxalate secretion by diffusion, periplasmatic | oxalate(2-) [cytosol] => oxalate(2-) [periplasm] | several | - | - | -
oxalate(2-) diffusion extracellular to periplasm | oxalate(2-) [extracellular space] <=> oxalate(2-) [periplasm] | several | - | - | -
Lead diffusion extracellular to periplasm | Lead [extracellular space] <=> Lead [periplasm] | several | - | - | -
Lead (Pb+2) ABC transporter, periplasmatic | ATP [cytosol] + H2O [cytosol] + Lead [cytosol] => ADP [cytosol] + H+ [cytosol] + Lead [periplasm] + phosphate [cytosol] | several | - | - | -
p-Cresol diffusion extracellular to periplasm | p-Cresol [extracellular space] <=> p-Cresol [periplasm] | several | - | - | -
p-cresol transport via proton symport, periplasmatic | H+ [periplasm] + p-Cresol [periplasm] <=> H+ [cytosol] + p-Cresol [cytosol] | several | - | - | -
Protoheme diffusion extracellular to periplasm | Protoheme [extracellular space] <=> Protoheme [periplasm] | several | - | - | -
Heme transport via ABC system, periplasmatic | ATP [cytosol] + H2O [cytosol] + Protoheme [periplasm] => ADP [cytosol] + H+ [cytosol] + Protoheme [cytosol] + phosphate [cytosol] | several | - | - | -
L-phenylalanine diffusion extracellular to periplasm | L-phenylalanine [extracellular space] <=> L-phenylalanine [periplasm] | several | - | - | -
L-phenylalanine transport via proton symport, periplasmatic | H+ [periplasm] + L-phenylalanine [periplasm] => H+ [cytosol] + L-phenylalanine [cytosol] | several | - | - | -
Transport of L-Phenylalanine  via Diffusion, periplasmatic | L-phenylalanine [periplasm] <=> L-phenylalanine [cytosol] | several | - | - | -
Pimelate diffusion extracellular to periplasm | Pimelate [extracellular space] <=> Pimelate [periplasm] | several | - | - | -
pimelate transport via diffusion, reversible, periplasmatic | Pimelate [periplasm] <=> Pimelate [cytosol] | several | - | - | -
phosphate transport via ABC system, periplasmatic | ATP [cytosol] + H2O [cytosol] + phosphate [periplasm] => ADP [cytosol] + H+ [cytosol] + 2 phosphate [cytosol] | several | - | - | -
PIt6b irreversible, periplasmatic | H+ [periplasm] + phosphate [periplasm] => H+ [cytosol] + phosphate [cytosol] | several | - | - | -
PIt7ir, periplasmatic | 3 Sodium [periplasm] + phosphate [periplasm] => 3 Sodium [cytosol] + phosphate [cytosol] | several | - | - | -
hydrogenphosphate diffusion extracellular to periplasm | phosphate [extracellular space] <=> phosphate [periplasm] | several | - | - | -
(R)-Pantothenate diffusion extracellular to periplasm | (R)-Pantothenate [extracellular space] <=> (R)-Pantothenate [periplasm] | several | - | - | -
Pantothenate sodium symporter, periplasmatic | Sodium [periplasm] + (R)-Pantothenate [periplasm] => Sodium [cytosol] + (R)-Pantothenate [cytosol] | several | - | - | -
Propionate transport via proton symport reversible, periplasmatic | H+ [cytosol] + Propionate [cytosol] <=> H+ [periplasm] + Propionate [periplasm] | several | - | - | -
propionate diffusion extracellular to periplasm | Propionate [extracellular space] <=> Propionate [periplasm] | several | - | - | -
Diphosphate exporter, periplasmatic | Diphosphate [cytosol] => Diphosphate [periplasm] | several | - | - | -
Diphosphate diffusion extracellular to periplasm | Diphosphate [extracellular space] <=> Diphosphate [periplasm] | several | - | - | -
Phenylpropanoate diffusion extracellular to periplasm | Phenylpropanoate [extracellular space] <=> Phenylpropanoate [periplasm] | several | - | - | -
3-phenylpropionate transport via proton symport, reversible, periplasmatic | H+ [periplasm] + Phenylpropanoate [periplasm] <=> H+ [cytosol] + Phenylpropanoate [cytosol] | several | - | - | -
L-proline diffusion extracellular to periplasm | L-proline [extracellular space] <=> L-proline [periplasm] | several | - | - | -
Transport of Proline via Pat4, periplasmatic | L-proline [periplasm] <=> L-proline [cytosol] | several | - | - | -
L-proline transport via ABC system, periplasmatic | ATP [cytosol] + H2O [cytosol] + L-proline [periplasm] => ADP [cytosol] + H+ [cytosol] + phosphate [cytosol] + L-proline [cytosol] | several | - | - | -
L proline transport in via proton symport, periplasmatic | H+ [periplasm] + L-proline [periplasm] => H+ [cytosol] + L-proline [cytosol] | several | - | - | -
Na+/Proline-L Symporter, periplasmatic | Sodium [periplasm] + L-proline [periplasm] => Sodium [cytosol] + L-proline [cytosol] | several | - | - | -
Putrescine diffusion extracellular to periplasm | Putrescine [extracellular space] <=> Putrescine [periplasm] | several | - | - | -
Putrescine-ABC transport, periplasmatic | ATP [cytosol] + H2O [cytosol] + Putrescine [periplasm] => ADP [cytosol] + H+ [cytosol] + phosphate [cytosol] + Putrescine [cytosol] | several | 3.6.3.31 | - | -
putrescine transport in via proton symport, periplasmatic | H+ [periplasm] + Putrescine [periplasm] => H+ [cytosol] + Putrescine [cytosol] | several | - | - | -
pyruvate diffusion extracellular to periplasm | Pyruvate [extracellular space] <=> Pyruvate [periplasm] | several | - | - | -
D-ribose diffusion extracellular to periplasm | D-ribose [extracellular space] <=> D-ribose [periplasm] | several | - | - | -
D-ribose transport via ABC system, periplasmatic | ATP [cytosol] + H2O [cytosol] + D-ribose [periplasm] => ADP [cytosol] + H+ [cytosol] + phosphate [cytosol] + D-ribose [cytosol] | several | 3.6.3.17 | - | -
D-ribose transport out via ABC system, periplasmatic | ATP [cytosol] + H2O [cytosol] + D-ribose [cytosol] => ADP [cytosol] + H+ [cytosol] + phosphate [cytosol] + D-ribose [periplasm] | several | - | - | -
L-Rhamnose diffusion extracellular to periplasm | L-Rhamnose [extracellular space] <=> L-Rhamnose [periplasm] | several | - | - | -
L-rhamnose transport via proton symport, periplasmatic | H+ [periplasm] + L-Rhamnose [periplasm] <=> H+ [cytosol] + L-Rhamnose [cytosol] | several | - | - | -
Salicin diffusion extracellular to periplasm | Salicin [extracellular space] <=> Salicin [periplasm] | several | - | - | -
salicin transport via PEP:Pyr PTS, periplasmatic | Phosphoenolpyruvate [cytosol] + Salicin [periplasm] => Pyruvate [cytosol] + Salicin 6-phosphate [cytosol] | several | - | - | -
D-glucitol diffusion extracellular to periplasm | D-glucitol [extracellular space] <=> D-glucitol [periplasm] | several | - | - | -
D sorbitol transport via PEPPyr PTS, periplasmatic | Phosphoenolpyruvate [cytosol] + D-glucitol [periplasm] => Pyruvate [cytosol] + D-Sorbitol 6-phosphate [cytosol] | several | - | - | -
D sorbitol transport in via proton symport, periplasmatic | H+ [periplasm] + D-glucitol [periplasm] <=> H+ [cytosol] + D-glucitol [cytosol] | several | - | - | -
selenite diffusion extracellular to periplasm | selenite [extracellular space] <=> selenite [periplasm] | several | - | - | -
selenate diffusion extracellular to periplasm | selenate [extracellular space] <=> selenate [periplasm] | several | - | - | -
D-serine diffusion extracellular to periplasm | D-serine [extracellular space] <=> D-serine [periplasm] | several | - | - | -
d_Serine transport via proton symport, periplasmatic | H+ [periplasm] + D-serine [periplasm] <=> H+ [cytosol] + D-serine [cytosol] | several | - | - | -
L-serine diffusion extracellular to periplasm | L-serine [extracellular space] <=> L-serine [periplasm] | several | - | - | -
Major Facilitator (Mfs) Tcdb:2.A.18.8.1, periplasmatic | H+ [periplasm] + L-serine [periplasm] => H+ [cytosol] + L-serine [cytosol] | several | - | - | -
Major Facilitator (Mfs) Tcdb:2.A.1.44.1, periplasmatic | L-serine [periplasm] <=> L-serine [cytosol] | several | - | - | -
Siroheme diffusion extracellular to periplasm | Siroheme [extracellular space] <=> Siroheme [periplasm] | several | - | - | -
Siroheme transport via ABC system, periplasmatic | ATP [cytosol] + H2O [cytosol] + Siroheme [periplasm] => ADP [cytosol] + H+ [cytosol] + phosphate [cytosol] + Siroheme [cytosol] | several | - | - | -
sulfate diffusion extracellular to periplasm | sulfate [extracellular space] <=> sulfate [periplasm] | several | - | - | -
sulfate transport via ABC system, periplasmatic | ATP [cytosol] + H2O [cytosol] + sulfate [periplasm] => ADP [cytosol] + H+ [cytosol] + phosphate [cytosol] + sulfate [cytosol] | several | 3.6.3.25 | - | -
Spermidine diffusion extracellular to periplasm | Spermidine [extracellular space] <=> Spermidine [periplasm] | several | - | - | -
spermidine transport via ABC system, periplasmatic | ATP [cytosol] + H2O [cytosol] + Spermidine [periplasm] => ADP [cytosol] + H+ [cytosol] + phosphate [cytosol] + Spermidine [cytosol] | several | 3.6.3.31 | - | -
Sucrose diffusion extracellular to periplasm | Sucrose [extracellular space] <=> Sucrose [periplasm] | several | - | - | -
sucrose transport via PEP:Pyr PTS, periplasmatic | Phosphoenolpyruvate [cytosol] + Sucrose [periplasm] => Pyruvate [cytosol] + Sucrose 6-phosphate [cytosol] | several | - | - | -
Taurine diffusion extracellular to periplasm | Taurine [extracellular space] <=> Taurine [periplasm] | several | - | - | -
Taurocholate diffusion extracellular to periplasm | taurocholate [extracellular space] <=> taurocholate [periplasm] | several | - | - | -
taurochenodeoxycholate diffusion extracellular to periplasm | taurochenodeoxycholate [extracellular space] <=> taurochenodeoxycholate [periplasm] | several | - | - | -
Taurodeoxycholic acid diffusion extracellular to periplasm | Taurodeoxycholic acid [extracellular space] <=> Taurodeoxycholic acid [periplasm] | several | - | - | -
Thiamin diffusion extracellular to periplasm | Thiamin [extracellular space] <=> Thiamin [periplasm] | several | - | - | -
thiamine transport via ABC system, periplasmatic | ATP [cytosol] + H2O [cytosol] + Thiamin [periplasm] => ADP [cytosol] + H+ [cytosol] + phosphate [cytosol] + Thiamin [cytosol] | several | - | - | -
L-threonine diffusion extracellular to periplasm | L-threonine [extracellular space] <=> L-threonine [periplasm] | several | - | - | -
L-threonine reversible transport via proton symport, periplasmatic | H+ [periplasm] + L-threonine [periplasm] <=> H+ [cytosol] + L-threonine [cytosol] | several | - | - | -
Thymidine diffusion extracellular to periplasm | Thymidine [extracellular space] <=> Thymidine [periplasm] | several | - | - | -
Thymidine Transport in via Proton Symport Reversible, periplasmatic | H+ [periplasm] + Thymidine [periplasm] <=> H+ [cytosol] + Thymidine [cytosol] | several | - | - | -
Trimethylamine N-oxide diffusion extracellular to periplasm | Trimethylamine N-oxide [extracellular space] <=> Trimethylamine N-oxide [periplasm] | several | - | - | -
trimethylamine diffusion extracellular to periplasm | trimethylamine [extracellular space] <=> trimethylamine [periplasm] | several | - | - | -
Trehalose diffusion extracellular to periplasm | Trehalose [extracellular space] <=> Trehalose [periplasm] | several | - | - | -
trehalose transport via PEP:Pyr PTS, periplasmatic | Phosphoenolpyruvate [cytosol] + Trehalose [periplasm] => Pyruvate [cytosol] + alpha,alpha-Trehalose 6-phosphate [cytosol] | several | 2.7.1.69 | - | -
L-tryptophan diffusion extracellular to periplasm | L-tryptophan [extracellular space] <=> L-tryptophan [periplasm] | several | - | - | -
L-tryptophan reversible transport via proton symport, periplasmatic | H+ [periplasm] + L-tryptophan [periplasm] <=> H+ [cytosol] + L-tryptophan [cytosol] | several | - | - | -
thiosulfate(2-) diffusion extracellular to periplasm | thiosulfate(2-) [extracellular space] <=> thiosulfate(2-) [periplasm] | several | - | - | -
thiosulfate transport via ABC system, periplasmatic | ATP [cytosol] + H2O [cytosol] + thiosulfate(2-) [periplasm] => ADP [cytosol] + H+ [cytosol] + phosphate [cytosol] + thiosulfate(2-) [cytosol] | several | 3.6.3.25 | - | -
tetradecanoate (n-C14:0) diffusion extracellular to periplasm | tetradecanoate (n-C14:0) [extracellular space] <=> tetradecanoate (n-C14:0) [periplasm] | several | - | - | -
Tetradecanoate transport via proton symport, periplasmatic | H+ [periplasm] + tetradecanoate (n-C14:0) [periplasm] => H+ [cytosol] + tetradecanoate (n-C14:0) [cytosol] | several | - | - | -
L-tyrosine diffusion extracellular to periplasm | L-tyrosine [extracellular space] <=> L-tyrosine [periplasm] | several | - | - | -
L-tyrosine reversible transport via proton symport, periplasmatic | H+ [periplasm] + L-tyrosine [periplasm] <=> H+ [cytosol] + L-tyrosine [cytosol] | several | - | - | -
uracil diffusion extracellular to periplasm | uracil [extracellular space] <=> uracil [periplasm] | several | - | - | -
uracil transport in via proton symport, periplasmatic | H+ [periplasm] + uracil [periplasm] => H+ [cytosol] + uracil [cytosol] | several | - | - | -
Uridine diffusion extracellular to periplasm | Uridine [extracellular space] <=> Uridine [periplasm] | several | - | - | -
Uridine Transport in via Proton Symport Reversible, periplasmatic | H+ [periplasm] + Uridine [periplasm] <=> H+ [cytosol] + Uridine [cytosol] | several | - | - | -
L-valine diffusion extracellular to periplasm | L-valine [extracellular space] <=> L-valine [periplasm] | several | - | - | -
L-valine transport via ABC system, periplasmatic | ATP [cytosol] + H2O [cytosol] + L-valine [periplasm] => ADP [cytosol] + H+ [cytosol] + phosphate [cytosol] + L-valine [cytosol] | several | - | - | -
L-valine reversible transport via proton symport, periplasmatic | H+ [periplasm] + L-valine [periplasm] <=> H+ [cytosol] + L-valine [cytosol] | several | - | - | -
Xanthine diffusion extracellular to periplasm | Xanthine [extracellular space] <=> Xanthine [periplasm] | several | - | - | -
xanthine transport in via proton symport, periplasmatic | H+ [periplasm] + Xanthine [periplasm] => H+ [cytosol] + Xanthine [cytosol] | several | - | - | -
xanthosine diffusion extracellular to periplasm | xanthosine [extracellular space] <=> xanthosine [periplasm] | several | - | - | -
Xanthosine transport via proton symport (periplasm), periplasmatic | H+ [periplasm] + xanthosine [periplasm] <=> H+ [cytosol] + xanthosine [cytosol] | several | - | - | -
aldehydo-D-xylose diffusion extracellular to periplasm | aldehydo-D-xylose [extracellular space] <=> aldehydo-D-xylose [periplasm] | several | - | - | -
D-xylose transport via ABC system, periplasmatic | ATP [cytosol] + H2O [cytosol] + aldehydo-D-xylose [periplasm] => ADP [cytosol] + H+ [cytosol] + phosphate [cytosol] + aldehydo-D-xylose [cytosol] | several | - | - | -
D-Xylose Reversible Transport, periplasmatic | aldehydo-D-xylose [periplasm] <=> aldehydo-D-xylose [cytosol] | several | - | - | -
Zinc diffusion extracellular to periplasm | Zinc [extracellular space] <=> Zinc [periplasm] | several | - | - | -
zinc transport via ABC system, periplasmatic | ATP [cytosol] + H2O [cytosol] + Zinc [periplasm] => ADP [cytosol] + H+ [cytosol] + phosphate [cytosol] + Zinc [cytosol] | several | 3.6.3.5 | - | -

Subsystem: Transport, periplasmatic